One subsystem of Path2Models BMID000000140793, a genome-scale metabolic model of Methylibium petroleiphilum (strain PM1): 22 reactions and 38 genes.
The model assigns no subsystems; reactions are grouped by the KEGG pathway of their KEGG reaction, so a group may be only a fragment of its pathway. Arrows are two-way because the pipeline did not curate directions.

1. D-fructose-1,6-bisphosphate D-glyceraldehyde-3-phosphate-lyase (glycerone-phosphate-forming), EC 4.1.2.13
   D-fructofuranose 1,6-bisphosphate(4-) <=> D-glyceraldehyde 3-phosphate + glycerone phosphate  (intracellular)
   Genes: Mpe_A0291 or Mpe_A2793 or MetaCyc_GHBE_292_MONOMER or MetaCyc_GHBE_2827_MONOMER

2. Sedoheptulose-7-phosphate:D-glyceraldehyde-3-phosphate glycolaldehyde transferase, EC 2.2.1.1
   sedoheptulose 7-phosphate(2-) + D-glyceraldehyde 3-phosphate <=> D-xylulose 5-phosphate(2-) + D-ribose 5-phosphate  (intracellular)
   Genes: Mpe_A0259 or Mpe_A2790 or MetaCyc_GHBE_259_MONOMER or MetaCyc_GHBE_2824_MONOMER

3. ATP:D-ribose-5-phosphate diphosphotransferase, EC 2.7.6.1
   H(+) + AMP + 5-phosphoribosyl diphosphate <=> ATP + D-ribose 5-phosphate  (intracellular)
   Genes: Mpe_A3229 or MetaCyc_GHBE_3266_MONOMER

4. D-ribose-5-phosphate aldose-ketose-isomerase, EC 5.3.1.20, 5.3.1.6
   D-ribulose 5-phosphate(2-) <=> D-ribose 5-phosphate  (intracellular)
   Genes: Mpe_A2134 or MetaCyc_GHBE_2160_MONOMER

5. D-Ribulose-5-phosphate 3-epimerase, EC 5.1.3.1
   D-xylulose 5-phosphate(2-) <=> D-ribulose 5-phosphate(2-)  (intracellular)
   Genes: Mpe_A2786 or Mpe_A3466 or MetaCyc_GHBE_2820_MONOMER or MetaCyc_GHBE_3510_MONOMER

6. D-Fructose 6-phosphate:D-glyceraldehyde-3-phosphate glycolaldehyde transferase, EC 2.2.1.1
   D-xylulose 5-phosphate(2-) + D-erythrose 4-phosphate(2-) <=> D-glyceraldehyde 3-phosphate + beta-D-fructofuranose 6-phosphate(2-)  (intracellular)
   Genes: Mpe_A0259 or Mpe_A2790 or MetaCyc_GHBE_259_MONOMER or MetaCyc_GHBE_2824_MONOMER

7. sedoheptulose-7-phosphate:D-glyceraldehyde-3-phosphate glyceronetransferase, EC 2.2.1.2
   D-erythrose 4-phosphate(2-) + beta-D-fructofuranose 6-phosphate(2-) <=> sedoheptulose 7-phosphate(2-) + D-glyceraldehyde 3-phosphate  (intracellular)
   Genes: Mpe_A3095 or MetaCyc_GHBE_3132_MONOMER

8. D-glyceraldehyde 3-phosphate:NADP+ oxidoreductase, EC 1.2.1.9
   H2O + NADP(+) + D-glyceraldehyde 3-phosphate <=> 2 H(+) + 3-phospho-D-glycerate + NADPH  (intracellular)
   Genes: Mpe_A2581

9. ATP:D-fructose-6-phosphate 1-phosphotransferase, EC 2.7.1.11
   H(+) + D-fructofuranose 1,6-bisphosphate(4-) + ADP <=> ATP + beta-D-fructofuranose 6-phosphate(2-)  (intracellular)
   Genes: Mpe_A2776 or Mpe_A1481 or Mpe_A2775 or Mpe_A2788 or MetaCyc_GHBE_2809_MONOMER

10. D-Fructose-1,6-bisphosphate 1-phosphohydrolase, EC 3.1.3.11
   H2O + D-fructofuranose 1,6-bisphosphate(4-) <=> beta-D-fructofuranose 6-phosphate(2-) + phosphate  (intracellular)
   Genes: Mpe_A1481 or Mpe_A2775 or Mpe_A2788 or Mpe_A2776 or MetaCyc_GHBE_1502_MONOMER or MetaCyc_GHBE_2808_MONOMER or MetaCyc_GHBE_2822_MONOMER

11. alpha-D-Glucose 6-phosphate ketol-isomerase, EC 5.3.1.9
   beta-D-fructofuranose 6-phosphate(2-) <=> alpha-D-glucose 6-phosphate(2-)  (intracellular)
   Genes: Mpe_A3094 or MetaCyc_GHBE_3131_MONOMER

12. alpha-D-Glucose 6-phosphate ketol-isomerase, EC 5.1.3.15, 5.3.1.9
   alpha-D-glucose 6-phosphate(2-) <=> beta-D-glucose 6-phosphate(2-)  (intracellular)
   Genes: Mpe_A3094 or Mpe_A3194

13. ADP:D-fructose-6-phosphate 1-phosphotransferase, EC 2.7.1.146
   H(+) + AMP + D-fructofuranose 1,6-bisphosphate(4-) <=> ADP + beta-D-fructofuranose 6-phosphate(2-)  (intracellular)
   Genes: Mpe_A1481 or Mpe_A2775 or Mpe_A2776 or Mpe_A2788

14. ATP:ribose-1,5-bisphosphate phosphotransferase, EC 2.7.4.23
   5-phosphoribosyl diphosphate + ADP <=> ATP + alpha-D-ribose 1,5-bisphosphate  (intracellular)
   Genes: Mpe_B0431 or Mpe_B0648

15. D-glucose:ubiquinone oxidoreductase, EC 1.1.5.2
   D-glucono-1,5-lactone + Ubiquinol <=> D-glucopyranose + Ubiquinone  (intracellular)
   Genes: Mpe_A1594

16. D-glucose:acceptor 1-oxidoreductase, EC 1.1.99.10, 1.1.99.35
   AH2 + D-glucono-1,5-lactone <=> D-glucopyranose + an oxidized electron acceptor  (intracellular)
   Genes: Mpe_A1594 or MetaCyc_GHBE_2785_MONOMER or MetaCyc_GHBE_2786_MONOMER

17. D-Glucono-1,5-lactone lactonohydrolase, EC 3.1.1.17
   H2O + D-glucono-1,5-lactone <=> H(+) + D-gluconate  (intracellular)

18. D-gluconate:NADP+ 2-oxidoreductase, EC 1.1.1.215
   H(+) + 2-dehydro-D-gluconate + NADPH <=> D-gluconate + NADP(+)  (intracellular)
   Genes: Mpe_A1511 or MetaCyc_GHBE_1533_MONOMER

19. D-Gluconate:(acceptor) 2-oxidoreductase, EC 1.1.99.3
   H(+) + D-gluconate + FAD <=> H(+) + FADH2 + 2-dehydro-D-gluconate  (intracellular)
   Genes: Mpe_A1511

20. beta-D-Glucose:NADP+ 1-oxoreductase, EC 1.1.1.119, 1.1.1.47
   H(+) + D-glucono-1,5-lactone + NADPH <=> beta-D-glucose + NADP(+)  (intracellular)
   Genes: MetaCyc_GHBE_2785_MONOMER or MetaCyc_GHBE_2786_MONOMER

21. ATP:(R)-glycerate 2-phosphotransferase, EC 2.7.1.165, 2.7.1.31
   H(+) + 2-phospho-D-glycerate + ADP <=> D-glycerate + ATP  (intracellular)
   Genes: MetaCyc_GHBE_3301_MONOMER

22. glyceraldehyde ferredoxin oxidoreductase, EC 1.2.7.5
   H(+) + reduced ferredoxin + D-glycerate <=> oxidized ferredoxin + H2O + D-glyceraldehyde  (intracellular)
   Genes: Mpe_A2581

Subsystem: Pentose phosphate pathway